De Novo Triacylglycerol Biosynthesis TG(21:0/16:0/13:0) (SMP0158360)

Organism: Bos taurus
Category: Metabolite Pathway / Metabolic
Propagated by homology from SMP0026405

Summary:
A triglyceride (TG, triacylglycerol, TAG, or triacylglyceride) is an ester derived from glycerol and three fatty acids. Triglycerides are the main constituents of body fat in humans and other animals, as well as vegetable fat. They are also present in the blood to enable the bidirectional transference of adipose fat and blood glucose from the liver, and are a major component of human skin oils. (Wikipedia) De novo biosynthesis of triglycerides is also known as the phosphatidic acid pathway, and it is mainly associated with the liver and adipose tissue. All membrane-localized enzymes are coloured dark green in the image. First, dihydroxyacetone phosphate (or glycerone phosphate) from glycolysis is used by the cytosolic enzyme glycerol-3-phosphate dehydrogenase [NAD(+)] to synthesize sn-glycerol 3-phosphate. Second, the mitochondrial outer membrane enzyme glycerol-3-phosphate acyltransferase esterifies an acyl-group to the sn-1 position of sn-glycerol 3-phosphate to form 1-acyl-sn-glycerol 3-phosphate (lysophosphatidic acid or LPA). The next three steps are localized to the endoplasmic reticulum membrane. The enzyme 1-acyl-sn-glycerol-3-phosphate acyltransferase converts LPA into phosphatidic acid (1,2-diacyl-sn-glycerol 3-phosphate) by esterifying an acyl-group to the sn-2 position of the glycerol backbone. Next, magnesium-dependent phosphatidate phosphatase catalyzes the conversion of phosphatidic acid into diacylglycerol. Last, the enzyme diacylglycerol O-acyltransferase synthesizes triacylglycerol from diacylglycerol and a fatty acyl-CoA.

Reactions among these elements:
1. PA(21:0/16:0) + Water => DG(21:0/16:0/0:0) + Phosphate; catalysed by Phosphatidate phosphatase
2. DG(21:0/16:0/0:0) + Tridecanoyl-CoA => TG(21:0/16:0/13:0) + Coenzyme A; catalysed by Diacylglycerol O-acyltransferase
3. Dihydroxyacetone phosphate + NADH => Glycerol 3-phosphate + NAD; catalysed by Glycerol-3-phosphate dehydrogenase [NAD(+)], cytoplasmic (GPD1)
4. Heneicosanoyl-CoA + Glycerol 3-phosphate => Coenzyme A + LysoPA(21:0/0:0); catalysed by Glycerol-3-phosphate acyltransferase (GNPAT)

Proteins:
Glycerol-3-phosphate dehydrogenase [NAD(+)], cytoplasmic (GPD1, Q5EA88)

Metabolites:
Coenzyme A; DG(21:0/16:0/0:0); Dihydroxyacetone phosphate; Glycerol 3-phosphate; Heneicosanoyl-CoA; Hydrogen Ion; LysoPA(21:0/0:0); NAD; NADH; PA(21:0/16:0); Phosphate; TG(21:0/16:0/13:0); Tridecanoyl-CoA; Water

References:
PMID 16305752, PMID 16276094, PMID 11860120, PMID 19393038, PMID 11827942, PMID 12077321